One subsystem of Path2Models BMID000000141730, a genome-scale metabolic model of Glaciecola nitratireducens (strain JCM 12485 / KCTC 12276 / FR1064): 31 reactions and 51 genes.
The model assigns no subsystems; reactions are grouped by the KEGG pathway of their KEGG reaction, so a group may be only a fragment of its pathway. Arrows are two-way because the pipeline did not curate directions.

reaction | equation | compartment | EC | gene rule | PMID
ATP:L-aspartate 4-phosphotransferase | ATP + L-aspartate(1-) ⇌ 4-phosphonato-L-aspartic acid(2-) + ADP | intracellular | 2.7.2.4 | GNIT_0693 or GNIT_2757 or MetaCyc_GJU2_693_MONOMER | -
L-Aspartate-4-semialdehyde:NADP+ oxidoreductase (phosphorylating) | H(+) + 4-phosphonato-L-aspartic acid(2-) + NADPH ⇌ L-aspartate 4-semialdehyde + NADP(+) + phosphate | intracellular | 1.2.1.11 | GNIT_2200 or MetaCyc_GJU2_2200_MONOMER | -
L-Homoserine:NAD+ oxidoreductase | H(+) + NADH(2-) + L-aspartate 4-semialdehyde ⇌ L-homoserine zwitterion + NAD(+) | intracellular | 1.1.1.3 | GNIT_2757 | -
ATP:L-homoserine O-phosphotransferase | H(+) + O-phosphonato-L-homoserine(2-) + ADP ⇌ ATP + L-homoserine zwitterion | intracellular | 2.7.1.39 | GNIT_2756 or MetaCyc_GJU2_2756_MONOMER | -
L-homoserine:NADP+ oxidoreductase | H(+) + L-aspartate 4-semialdehyde + NADPH ⇌ L-homoserine zwitterion + NADP(+) | intracellular | 1.1.1.3 | GNIT_2757 or MetaCyc_GJU2_2757_MONOMER | -
3-Phospho-D-glycerate:NAD+ 2-oxidoreductase | H(+) + NADH(2-) + 3-phospho-hydroxypyruvate ⇌ 3-phospho-D-glycerate + NAD(+) | intracellular | 1.1.1.95 | GNIT_2375 or GNIT_2664 or MetaCyc_GJU2_2375_MONOMER or MetaCyc_GJU2_2664_MONOMER | -
2-Phospho-D-glycerate 2,3-phosphomutase | 3-phospho-D-glycerate ⇌ 2-phospho-D-glycerate | intracellular | 5.4.2.1, 5.4.2.4 | GNIT_0499 or MetaCyc_GJU2_1555_MONOMER or MetaCyc_GJU2_499_MONOMER | -
ATP:(R)-glycerate 3-phosphotransferase | H(+) + 3-phospho-D-glycerate + ADP ⇌ D-glycerate + ATP | intracellular | 2.7.1.31 | GNIT_1748 | -
D-Glycerate:NAD+ 2-oxidoreductase | H(+) + NADH(2-) + 3-hydroxypyruvate ⇌ D-glycerate + NAD(+) | intracellular | 1.1.1.26, 1.1.1.29, 1.1.1.79, 1.1.1.81 | MetaCyc_GJU2_596_MONOMER | -
L-threonine:NAD+ oxidoreductase | 2 H(+) + NADH(2-) + L-2-amino-3-oxobutanoate ⇌ L-threonine zwitterion + NAD(+) | intracellular | 1.1.1.103 | GNIT_0064 or MetaCyc_GJU2_64_MONOMER | -
dihydrolipoylprotein:NAD+ oxidoreductase | H(+) + NADH(2-) + lipoylprotein ⇌ dihydrolipoylprotein + NAD(+) | intracellular | 1.8.1.4 | GNIT_2671 | -
S-aminomethyldihydrolipoylprotein:(6S)-tetrahydrofolate aminomethyltransferase (ammonia-forming) | NH4(+) + dihydrolipoylprotein + (6R)-5,10-methylenetetrahydrofolate ⇌ (6S)-5,6,7,8-tetrahydrofolate + S(8)-aminomethyldihydrolipoylprotein | intracellular | 2.1.2.10 | GNIT_2648 or GNIT_1102 | -
glycine:lipoylprotein oxidoreductase (decarboxylating and acceptor-aminomethylating) | CO(2) + S(8)-aminomethyldihydrolipoylprotein ⇌ glycine + lipoylprotein | intracellular | 1.4.4.2 | GNIT_2646 | -
L-Allothreonine acetaldehyde-lyase | glycine + acetaldehyde ⇌ L-allothreonine zwitterion | intracellular | 4.1.2.48, 4.1.2.49, 4.1.2.5 | GNIT_1586 | -
5,10-Methylenetetrahydrofolate:glycine hydroxymethyltransferase | (6R)-5,10-methylenetetrahydrofolate + H2O + glycine ⇌ L-serine + (6S)-5,6,7,8-tetrahydrofolate | intracellular | 2.1.2.1 | GNIT_1102 or GNIT_2648 or MetaCyc_GJU2_1648_MONOMER or MetaCyc_GJU2_1102_MONOMER | -
O-phospho-L-serine phosphohydrolase | H2O + O-phospho-L-serine ⇌ L-serine + phosphate | intracellular | 3.1.3.2, 3.1.3.26, 3.1.3.3, 3.1.3.8 | GNIT_1092 or MetaCyc_GJU2_1092_MONOMER | -
L-serine ammonia-lyase | NH4(+) + pyruvate ⇌ L-serine | intracellular | 4.2.1.13, 4.3.1.15, 4.3.1.17, 4.3.1.19 | GNIT_1955 or GNIT_0779 or GNIT_3574 or MetaCyc_GJU2_1955_MONOMER | -
CDP-diacylglycerol:L-serine 3-phosphatidyltransferase | H(+) + CMP + 3-sn-phosphatidyl-L-serine ⇌ a CDP-diacylglycerol + L-serine | intracellular | 2.7.8.8 | GNIT_1131 or MetaCyc_GJU2_1131_MONOMER | -
L-serine hydro-lyase [adding 1-C-(indol-3-yl)glycerol 3-phosphate; L-tryptophan and glyceraldehyde-3-phosphate-forming] | H2O + D-glyceraldehyde 3-phosphate + L-tryptophan zwitterion ⇌ L-serine + (1S,2R)-1-C-(indol-3-yl)glycerol 3-phosphate(2-) | intracellular | 4.2.1.20 | GNIT_1432 or GNIT_1433 or MetaCyc_GJU2_1432_MONOMER or MetaCyc_GJU2_1433_MONOMER | -
L-Serine:glyoxylate aminotransferase | L-serine + glyoxylate ⇌ glycine + 3-hydroxypyruvate | intracellular | 2.6.1.45 | GNIT_1102 | -
L-threonine acetaldehyde-lyase (glycine-forming) | glycine + acetaldehyde ⇌ L-threonine zwitterion | intracellular | 4.1.2.48, 4.1.2.5 | GNIT_1586 or MetaCyc_GJU2_1648_MONOMER or MetaCyc_GJU2_1586_MONOMER | -
L-threonine ammonia-lyase (2-oxobutanoate-forming) | NH4(+) + 2-oxobutanoate ⇌ L-threonine zwitterion | intracellular | 4.3.1.19 | GNIT_0779 or GNIT_3574 or MetaCyc_GJU2_779_MONOMER or MetaCyc_GJU2_3574_MONOMER | -
O-phospho-L-homoserine phosphate-lyase (adding water;L-threonine-forming) | O-phosphonato-L-homoserine(2-) + H2O ⇌ L-threonine zwitterion + phosphate | intracellular | 4.2.3.1, 4.2.99.2 | GNIT_2755 or MetaCyc_GJU2_2755_MONOMER | -
Acetyl-CoA:glycine C-acetyltransferase | H(+) + CoA + L-2-amino-3-oxobutanoate ⇌ acetyl-CoA(4-) + glycine | intracellular | 2.3.1.29, 2.3.1.37 | GNIT_0063 or MetaCyc_GJU2_63_MONOMER | -
sarcosine:oxygen oxidoreductase (demethylating) | H2O + sarcosine + dioxygen ⇌ hydrogen peroxide + glycine + formaldehyde | intracellular | 1.5.3.1 | - | -
L-serine hydro-lyase (adding homocysteine; L-cystathionine-forming) | H2O + L-cystathionine dizwitterion ⇌ homocysteine zwitterion + L-serine | intracellular | 4.2.1.22 | MetaCyc_GJU2_1906_MONOMER | -
Trimethylaminoacetate:L-homosysteine S-methyltransferase | homocysteine zwitterion + betaine ⇌ N,N-dimethylglycine zwitterion + L-methionine zwitterion | intracellular | 2.1.1.5 | GNIT_2335 | -
3-Phosphoserine:2-oxoglutarate aminotransferase | 2-oxoglutarate + O-phospho-L-serine ⇌ 3-phospho-hydroxypyruvate + L-glutamate | intracellular | 2.6.1.52 | GNIT_1777 or MetaCyc_GJU2_1777_MONOMER | -
L-cystathionine cysteine-lyase (deaminating; 2-oxobutanoate-forming) | H2O + L-cystathionine dizwitterion ⇌ NH4(+) + 2-oxobutanoate + L-cysteine zwitterion | intracellular | 4.4.1.1 | MetaCyc_GJU2_2090_MONOMER | -
aminoacetone:oxygen oxidoreductase(deaminating) | NH4(+) + hydrogen peroxide + methylglyoxal ⇌ ammonioacetone + H2O + dioxygen | intracellular | 1.4.3.21, 1.4.3.4 | GNIT_0252 | -
Creatine amidinohydrolase | H2O + creatine zwitterion ⇌ urea + sarcosine | intracellular | 3.5.3.3 | - | -

Genes: GNIT_0499, MetaCyc_GJU2_1555_MONOMER, MetaCyc_GJU2_499_MONOMER, GNIT_1748, GNIT_2375, GNIT_2664, MetaCyc_GJU2_2375_MONOMER, MetaCyc_GJU2_2664_MONOMER, GNIT_1586, GNIT_0693, GNIT_2757, MetaCyc_GJU2_693_MONOMER, GNIT_1777, MetaCyc_GJU2_1777_MONOMER, GNIT_1092, MetaCyc_GJU2_1092_MONOMER, GNIT_1102, GNIT_2648, MetaCyc_GJU2_1648_MONOMER, MetaCyc_GJU2_1102_MONOMER, GNIT_0779, GNIT_3574, MetaCyc_GJU2_779_MONOMER, MetaCyc_GJU2_3574_MONOMER, MetaCyc_GJU2_1586_MONOMER, GNIT_2755, MetaCyc_GJU2_2755_MONOMER, GNIT_0064, MetaCyc_GJU2_64_MONOMER, GNIT_0063, MetaCyc_GJU2_63_MONOMER, GNIT_2200, MetaCyc_GJU2_2200_MONOMER, GNIT_1955, MetaCyc_GJU2_1955_MONOMER, GNIT_2756, MetaCyc_GJU2_2756_MONOMER, GNIT_2646, MetaCyc_GJU2_2757_MONOMER, GNIT_0252, GNIT_2671, GNIT_1131, MetaCyc_GJU2_1131_MONOMER, GNIT_1432, GNIT_1433, MetaCyc_GJU2_1432_MONOMER, MetaCyc_GJU2_1433_MONOMER, GNIT_2335, MetaCyc_GJU2_1906_MONOMER, MetaCyc_GJU2_2090_MONOMER, MetaCyc_GJU2_596_MONOMER

Subsystem: Glycine, serine and threonine metabolism